A KEGG organism pathway
Organism: Cupriavidus sp. USMAA2-4 (Prokaryotes > Bacteria > Betaproteobacteria > Cupriavidus)
Projected from a reference pathway through KEGG orthologs, so not all of it need apply to this organism.

Interactions and regulation (reference wiring, genes placed by orthology)
* BKK79_26395 [cheA] activates BKK79_26350 [cheY]/BKK79_26420 [cheY], BKK79_26415 [cheB] group (BKK79_26415 [cheB], BKK79_01055 [cheBR], BKK79_06220 [cheBR], BKK79_20950 [cheBR]) and BKK79_29825 [cheV] by phosphorylation.
* BKK79_26415 [cheB] group activates and inhibits BKK79_01745 [mcp] group (BKK79_01745 [mcp], BKK79_03960 [mcp], BKK79_10415 [mcp], BKK79_21930 [mcp], BKK79_22695 [mcp], BKK79_24160 [mcp], BKK79_24355 [mcp], BKK79_25025 [mcp], BKK79_26365 [mcp], BKK79_30625 [mcp], BKK79_30745 [mcp], BKK79_31960 [mcp], BKK79_33435 [mcp], BKK79_18590 [tsr], BKK79_24865 [tsr]) and BKK79_02675 [aer]/BKK79_26360 [aer]/BKK79_34610 [aer] by demethylation.
* BKK79_02675 [aer]/BKK79_26360 [aer]/BKK79_34610 [aer] activates the complex of BKK79_26355 [cheW]/BKK79_26400 [cheW] + BKK79_26395 [cheA].
* BKK79_01745 [mcp] group activates the complex of BKK79_26355 [cheW]/BKK79_26400 [cheW] + BKK79_26395 [cheA].
* BKK79_26350 [cheY]/BKK79_26420 [cheY] acts indirectly on the complex of BKK79_22890 [fliN] + BKK79_22885 [fliM] + BKK79_22810 [fliG].
* The complex of BKK79_22890 [fliN] + BKK79_22885 [fliM] + BKK79_22810 [fliG] acts indirectly on the complex of BKK79_26385 [motA] + motB.
* BKK79_26410 [cheD] activates BKK79_01745 [mcp] group and BKK79_02675 [aer]/BKK79_26360 [aer]/BKK79_34610 [aer].
* BKK79_26405 [cheR] group (BKK79_26405 [cheR], BKK79_01055 [cheBR], BKK79_06220 [cheBR], BKK79_20950 [cheBR]) activates and inhibits BKK79_01745 [mcp] group and BKK79_02675 [aer]/BKK79_26360 [aer]/BKK79_34610 [aer] by methylation.
* BKK79_26425 [cheZ] inhibits BKK79_26350 [cheY]/BKK79_26420 [cheY] by dephosphorylation.
* BKK79_22890 [fliN] inhibits BKK79_26350 [cheY]/BKK79_26420 [cheY] by dephosphorylation.
* D-Ribose activates BKK79_21990 [rbsB].
* Serine activates BKK79_18590 [tsr]/BKK79_24865 [tsr].
* BKK79_18590 [tsr]/BKK79_24865 [tsr] activates the complex of BKK79_26355 [cheW]/BKK79_26400 [cheW] + BKK79_26395 [cheA].

Genes
* BKK79_01745: chemotaxis protein [K03406]
* BKK79_03960: methyl-accepting chemotaxis protein [K03406]
* BKK79_10415: chemotaxis protein [K03406]
* BKK79_21930: methyl-accepting chemotaxis protein [K03406]
* BKK79_22695: histidine kinase [K03406]
* BKK79_24160: hypothetical protein [K03406]
* BKK79_24355: chemotaxis protein [K03406]
* BKK79_25025: chemotaxis protein [K03406]
* BKK79_26365: methyl-accepting chemotaxis protein [K03406]
* BKK79_30625: methyl-accepting chemotaxis protein [K03406]
* BKK79_30745: hypothetical protein [K03406]
* BKK79_31960: chemotaxis protein [K03406]
* BKK79_33435: methyl-accepting chemotaxis protein [K03406]
* BKK79_18590: chemotaxis protein [K05874]
* BKK79_24865: hypothetical protein [K05874]
* BKK79_02675: hypothetical protein [K03776]
* BKK79_26360: chemotaxis protein [K03776]
* BKK79_34610: hypothetical protein [K03776]
* BKK79_21990: ABC transporter [K10439]
* BKK79_26395: chemotaxis protein CheA [K03407; EC 2.7.13.3]
* BKK79_26355: chemotaxis protein CheW [K03408]
* BKK79_26400: chemotaxis protein CheW [K03408]
* BKK79_26350: hypothetical protein [K03413]
* BKK79_26420: two-component system response regulator [K03413]
* BKK79_26425: protein phosphatase CheZ [K03414]
* BKK79_26415: chemotaxis response regulator protein-glutamate methylesterase [K03412; EC 3.1.1.61, 3.5.1.44]
* BKK79_01055: chemotaxis protein CheB [K13924; EC 2.1.1.80, 3.1.1.61]
* BKK79_06220: chemotaxis protein [K13924; EC 2.1.1.80, 3.1.1.61]
* BKK79_20950: chemotaxis protein [K13924; EC 2.1.1.80, 3.1.1.61]
* BKK79_29825: chemotaxis protein CheV [K03415]
* BKK79_26410: chemotaxis protein CheD [K03411; EC 3.5.1.44]
* BKK79_26405: chemotaxis protein CheR [K00575; EC 2.1.1.80]
* BKK79_22810: flagellar motor switch protein FliG [K02410]
* BKK79_22885: flagellar motor switch protein FliM [K02416]
* BKK79_22890: flagellar motor switch protein FliN [K02417]
* BKK79_26385: flagellar motor stator protein MotA [K02556]
* motB (BKK79_26390): flagellar motor protein MotB [K02557]

Name of this pathway: Bacterial chemotaxis - Cupriavidus sp. USMAA2-4
KEGG pathway cuu02030
Class: Cellular Processes > Cell motility

Chemotaxis is the process by which cells sense chemical gradients in their environment and then move towards more favorable conditions. In chemotaxis, events at the receptors control autophosphorylation of the CheA histidine kinase, and the phosphohistidine is the substrate for the response regulator CheY, which catalyzes the transfer of the phosphoryl group to a conserved aspartate. The resulting CheY-P can interact with the switch mechanism in the motor. This interaction causes a change in behavior, such as in direction or speed of rotation of flagella.
